Terpenoid backbone biosynthesis in Bordetella parapertussis Bpp5
Subsystem of KBase model GCF_000317935.1, a genome-scale metabolic model of Bordetella parapertussis Bpp5. It holds 12 reactions and 8 genes.
The model file names no subsystems; reactions are grouped by the subsystem or pathway that their identifiers have in BiGG, VMH, KEGG or MetaCyc, so a group may be only a fragment of its pathway.

1. dimethyallyl diphosphate:NADP+ oxidoreductase, EC 1.17.1.2
   NADPH + H+ + 1-Hydroxy-2-methyl-2-butenyl 4-diphosphate → H2O + NADP + DMAPP  (cytosol)
   Genes: BN117_3009
   KEGG R07219

2. Dimethylallyl-diphosphate:isopentenyl-diphosphate, EC 2.5.1.1
   Isopentenyldiphosphate + DMAPP → PPi + H+ + Geranyldiphosphate  (cytosol)
   Genes: BN117_0310 and BN117_1788
   KEGG R01658

3. Geranyl-diphosphate:isopentenyl-diphosphate geranyltrans-transferase, EC 2.5.1.10
   Isopentenyldiphosphate + Geranyldiphosphate → PPi + H+ + Farnesyldiphosphate  (cytosol)
   Genes: BN117_0310 and BN117_1788
   KEGG R02003

4. trans,trans-Farnesyl-diphosphate:isopentenyl-diphosphate farnesyltranstransferase, EC 2.5.1.29
   Isopentenyldiphosphate + Farnesyldiphosphate → PPi + H+ + Geranylgeranyl diphosphate  (cytosol)
   Genes: BN117_0310
   KEGG R02061

5. Undecaprenyl diphosphate synthase, EC 2.5.1.31
   8 Isopentenyldiphosphate + Farnesyldiphosphate ⇌ 8 PPi + 8 H+ + Bactoprenyl diphosphate  (cytosol)
   Genes: BN117_2442

6. 1-Deoxy-D-xylulose-5-phosphate isomeroreductase, EC 1.1.1.267
   NADP + 2-C-methyl-D-erythritol4-phosphate ⇌ NADPH + H+ + 1-deoxy-D-xylulose5-phosphate  (cytosol)
   Genes: BN117_2444
   KEGG R05688

7. 1-hydroxy-2-methyl-2-(E)-butenyl 4-diphosphate reductase (dmpp), EC 1.17.1.2
   NADH + H+ + 1-Hydroxy-2-methyl-2-butenyl 4-diphosphate → H2O + NAD + DMAPP  (cytosol)
   Genes: BN117_3009
   KEGG R08210

8. isopentenyl-diphosphate:NAD+ oxidoreductase, EC 1.17.1.2
   NADH + H+ + 1-Hydroxy-2-methyl-2-butenyl 4-diphosphate → H2O + NAD + Isopentenyldiphosphate  (cytosol)
   Genes: BN117_3009
   KEGG R08209

9. CTP: 2-C-Methyl-D-erythritol 4-phosphate cytidylyltransferase, EC 2.7.7.60
   CTP + 2-C-methyl-D-erythritol4-phosphate ⇌ PPi + 4--cytidine5-diphospho-2-C-methyl-D-erythritol  (cytosol)
   Genes: BN117_3330
   KEGG R05633

10. ATP:4-(Cytidine 5'-diphospho)-2-C-methyl-D-erythritol 2-phosphotransferase, EC 2.7.1.148
   ATP + 4--cytidine5-diphospho-2-C-methyl-D-erythritol ⇌ ADP + H+ + 2-phospho-4--cytidine5-diphospho-2-C-methyl-D-erythritol  (cytosol)
   Genes: BN117_0846
   KEGG R05634

11. 2-Phospho-4-(cytidine 5'-diphospho)-2-C-methyl-D-erythritol CMP-lyase (cyclizing), EC 4.6.1.12
   2-phospho-4--cytidine5-diphospho-2-C-methyl-D-erythritol ⇌ CMP + 2-C-methyl-D-erythritol2-4-cyclodiphosphate  (cytosol)
   Genes: BN117_3329
   KEGG R05637

12. isopentenyl-diphosphate:NAD(P)+ oxidoreductase, EC 1.17.1.2
   NADPH + H+ + 1-Hydroxy-2-methyl-2-butenyl 4-diphosphate → H2O + NADP + Isopentenyldiphosphate  (cytosol)
   Genes: BN117_3009
   KEGG R05884